One subsystem of ecModel_batch (SysBioChalmers/EnzymeConstrained_humanModels), a genome-scale metabolic model of Homo sapiens: 21240 reactions and 2308 genes (part 50 of 103).
The model file names no subsystems; reactions are grouped by the subsystem or pathway that their identifiers have in BiGG, VMH, KEGG or MetaCyc, so a group may be only a fragment of its pathway.

reaction | equation | compartment | EC | gene rule | PMID
(No1) | 0.000298686 prot_Q8NFL0 [extracellular] + pmet_HMR_7347 [Golgi apparatus] => keratan sulfate I biosynthesis, precursor 13 [Golgi apparatus] + UDP [Golgi apparatus] | several | - | B3GNT7 | -
(No2) | 0.00156937 prot_Q9NY97 [extracellular] + pmet_HMR_7347 [Golgi apparatus] => keratan sulfate I biosynthesis, precursor 13 [Golgi apparatus] + UDP [Golgi apparatus] | several | - | B3GNT2 | -
(No3) | 0.000298686 prot_O43505 [extracellular] + pmet_HMR_7347 [Golgi apparatus] => keratan sulfate I biosynthesis, precursor 13 [Golgi apparatus] + UDP [Golgi apparatus] | several | - | B4GAT1 | -
(No4) | 0.000298686 prot_Q67FW5 [extracellular] + pmet_HMR_7347 [Golgi apparatus] => keratan sulfate I biosynthesis, precursor 13 [Golgi apparatus] + UDP [Golgi apparatus] | several | - | QTGAL | -
(No5) | 0.00156937 prot_Q9C0J1 [extracellular] + pmet_HMR_7347 [Golgi apparatus] => keratan sulfate I biosynthesis, precursor 13 [Golgi apparatus] + UDP [Golgi apparatus] | several | - | B3GNT4 | -
(No6) | 0.000298686 prot_Q7Z7M8 [extracellular] + pmet_HMR_7347 [Golgi apparatus] => keratan sulfate I biosynthesis, precursor 13 [Golgi apparatus] + UDP [Golgi apparatus] | several | - | B3GNT8 | -
(No7) | 0.00156937 prot_Q9Y2A9 [extracellular] + pmet_HMR_7347 [Golgi apparatus] => keratan sulfate I biosynthesis, precursor 13 [Golgi apparatus] + UDP [Golgi apparatus] | several | - | B3GNT3 | -
(No1) | 0.000534188 prot_Q9GZS9 [extracellular] + pmet_HMR_7348 [Golgi apparatus] => keratan sulfate I biosynthesis, precursor 14 [Golgi apparatus] + PAP [Golgi apparatus] | several | - | CHST5 | -
(No2) | 0.000534188 prot_Q8NCG5 [extracellular] + pmet_HMR_7348 [Golgi apparatus] => keratan sulfate I biosynthesis, precursor 14 [Golgi apparatus] + PAP [Golgi apparatus] | several | - | CHST4 | -
(No3) | 0.000534188 prot_Q9Y4C5 [extracellular] + pmet_HMR_7348 [Golgi apparatus] => keratan sulfate I biosynthesis, precursor 14 [Golgi apparatus] + PAP [Golgi apparatus] | several | - | CHST2 | -
(No4) | 0.000534188 prot_Q9GZX3 [extracellular] + pmet_HMR_7348 [Golgi apparatus] => keratan sulfate I biosynthesis, precursor 14 [Golgi apparatus] + PAP [Golgi apparatus] | several | - | CHST6 | -
(No1) | 5.46162e-08 prot_P15291 [extracellular] + pmet_HMR_7349 [Golgi apparatus] => keratan sulfate I biosynthesis, precursor 15 [Golgi apparatus] + UDP [Golgi apparatus] | several | - | B4GALT1 | -
(No2) | 5.46162e-08 prot_O60909 [extracellular] + pmet_HMR_7349 [Golgi apparatus] => keratan sulfate I biosynthesis, precursor 15 [Golgi apparatus] + UDP [Golgi apparatus] | several | - | B4GALT2 | -
(No3) | 5.46162e-08 prot_O43286 [extracellular] + pmet_HMR_7349 [Golgi apparatus] => keratan sulfate I biosynthesis, precursor 15 [Golgi apparatus] + UDP [Golgi apparatus] | several | - | B4GALT5 | -
(No4) | 5.46162e-08 prot_O60512 [extracellular] + pmet_HMR_7349 [Golgi apparatus] => keratan sulfate I biosynthesis, precursor 15 [Golgi apparatus] + UDP [Golgi apparatus] | several | - | B4GALT3 | -
(No1) | 0.000298686 prot_Q8NFL0 [extracellular] + pmet_HMR_7350 [Golgi apparatus] => keratan sulfate I biosynthesis, precursor 16 [Golgi apparatus] + UDP [Golgi apparatus] | several | - | B3GNT7 | -
(No2) | 0.00156937 prot_Q9NY97 [extracellular] + pmet_HMR_7350 [Golgi apparatus] => keratan sulfate I biosynthesis, precursor 16 [Golgi apparatus] + UDP [Golgi apparatus] | several | - | B3GNT2 | -
(No3) | 0.000298686 prot_O43505 [extracellular] + pmet_HMR_7350 [Golgi apparatus] => keratan sulfate I biosynthesis, precursor 16 [Golgi apparatus] + UDP [Golgi apparatus] | several | - | B4GAT1 | -
(No4) | 0.000298686 prot_Q67FW5 [extracellular] + pmet_HMR_7350 [Golgi apparatus] => keratan sulfate I biosynthesis, precursor 16 [Golgi apparatus] + UDP [Golgi apparatus] | several | - | QTGAL | -
(No5) | 0.00156937 prot_Q9C0J1 [extracellular] + pmet_HMR_7350 [Golgi apparatus] => keratan sulfate I biosynthesis, precursor 16 [Golgi apparatus] + UDP [Golgi apparatus] | several | - | B3GNT4 | -
(No6) | 0.000298686 prot_Q7Z7M8 [extracellular] + pmet_HMR_7350 [Golgi apparatus] => keratan sulfate I biosynthesis, precursor 16 [Golgi apparatus] + UDP [Golgi apparatus] | several | - | B3GNT8 | -
(No7) | 0.00156937 prot_Q9Y2A9 [extracellular] + pmet_HMR_7350 [Golgi apparatus] => keratan sulfate I biosynthesis, precursor 16 [Golgi apparatus] + UDP [Golgi apparatus] | several | - | B3GNT3 | -
(No1) | 0.000534188 prot_Q9GZS9 [extracellular] + pmet_HMR_7351 [Golgi apparatus] => keratan sulfate I biosynthesis, precursor 17 [Golgi apparatus] + PAP [Golgi apparatus] | several | - | CHST5 | -
(No2) | 0.000534188 prot_Q8NCG5 [extracellular] + pmet_HMR_7351 [Golgi apparatus] => keratan sulfate I biosynthesis, precursor 17 [Golgi apparatus] + PAP [Golgi apparatus] | several | - | CHST4 | -
(No3) | 0.000534188 prot_Q9Y4C5 [extracellular] + pmet_HMR_7351 [Golgi apparatus] => keratan sulfate I biosynthesis, precursor 17 [Golgi apparatus] + PAP [Golgi apparatus] | several | - | CHST2 | -
(No4) | 0.000534188 prot_Q9GZX3 [extracellular] + pmet_HMR_7351 [Golgi apparatus] => keratan sulfate I biosynthesis, precursor 17 [Golgi apparatus] + PAP [Golgi apparatus] | several | - | CHST6 | -
(No1) | 5.46162e-08 prot_P15291 [extracellular] + pmet_HMR_7352 [Golgi apparatus] => keratan sulfate I biosynthesis, precursor 18 [Golgi apparatus] + UDP [Golgi apparatus] | several | - | B4GALT1 | -
(No2) | 5.46162e-08 prot_O60909 [extracellular] + pmet_HMR_7352 [Golgi apparatus] => keratan sulfate I biosynthesis, precursor 18 [Golgi apparatus] + UDP [Golgi apparatus] | several | - | B4GALT2 | -
(No3) | 5.46162e-08 prot_O43286 [extracellular] + pmet_HMR_7352 [Golgi apparatus] => keratan sulfate I biosynthesis, precursor 18 [Golgi apparatus] + UDP [Golgi apparatus] | several | - | B4GALT5 | -
(No4) | 5.46162e-08 prot_O60512 [extracellular] + pmet_HMR_7352 [Golgi apparatus] => keratan sulfate I biosynthesis, precursor 18 [Golgi apparatus] + UDP [Golgi apparatus] | several | - | B4GALT3 | -
(No1) | 0.000298686 prot_Q8NFL0 [extracellular] + pmet_HMR_7353 [Golgi apparatus] => keratan sulfate I biosynthesis, precursor 19 [Golgi apparatus] + UDP [Golgi apparatus] | several | - | B3GNT7 | -
(No2) | 0.00156937 prot_Q9NY97 [extracellular] + pmet_HMR_7353 [Golgi apparatus] => keratan sulfate I biosynthesis, precursor 19 [Golgi apparatus] + UDP [Golgi apparatus] | several | - | B3GNT2 | -
(No3) | 0.000298686 prot_O43505 [extracellular] + pmet_HMR_7353 [Golgi apparatus] => keratan sulfate I biosynthesis, precursor 19 [Golgi apparatus] + UDP [Golgi apparatus] | several | - | B4GAT1 | -
(No4) | 0.000298686 prot_Q67FW5 [extracellular] + pmet_HMR_7353 [Golgi apparatus] => keratan sulfate I biosynthesis, precursor 19 [Golgi apparatus] + UDP [Golgi apparatus] | several | - | QTGAL | -
(No5) | 0.00156937 prot_Q9C0J1 [extracellular] + pmet_HMR_7353 [Golgi apparatus] => keratan sulfate I biosynthesis, precursor 19 [Golgi apparatus] + UDP [Golgi apparatus] | several | - | B3GNT4 | -
(No6) | 0.000298686 prot_Q7Z7M8 [extracellular] + pmet_HMR_7353 [Golgi apparatus] => keratan sulfate I biosynthesis, precursor 19 [Golgi apparatus] + UDP [Golgi apparatus] | several | - | B3GNT8 | -
(No7) | 0.00156937 prot_Q9Y2A9 [extracellular] + pmet_HMR_7353 [Golgi apparatus] => keratan sulfate I biosynthesis, precursor 19 [Golgi apparatus] + UDP [Golgi apparatus] | several | - | B3GNT3 | -
(No1) | 0.000534188 prot_Q9GZS9 [extracellular] + pmet_HMR_7354 [Golgi apparatus] => keratan sulfate I biosynthesis, precursor 20 [Golgi apparatus] + PAP [Golgi apparatus] | several | - | CHST5 | -
(No2) | 0.000534188 prot_Q8NCG5 [extracellular] + pmet_HMR_7354 [Golgi apparatus] => keratan sulfate I biosynthesis, precursor 20 [Golgi apparatus] + PAP [Golgi apparatus] | several | - | CHST4 | -
(No3) | 0.000534188 prot_Q9Y4C5 [extracellular] + pmet_HMR_7354 [Golgi apparatus] => keratan sulfate I biosynthesis, precursor 20 [Golgi apparatus] + PAP [Golgi apparatus] | several | - | CHST2 | -
(No4) | 0.000534188 prot_Q9GZX3 [extracellular] + pmet_HMR_7354 [Golgi apparatus] => keratan sulfate I biosynthesis, precursor 20 [Golgi apparatus] + PAP [Golgi apparatus] | several | - | CHST6 | -
(No1) | 5.46162e-08 prot_P15291 [extracellular] + pmet_HMR_7355 [Golgi apparatus] => keratan sulfate I biosynthesis, precursor 21 [Golgi apparatus] + UDP [Golgi apparatus] | several | - | B4GALT1 | -
(No2) | 5.46162e-08 prot_O60909 [extracellular] + pmet_HMR_7355 [Golgi apparatus] => keratan sulfate I biosynthesis, precursor 21 [Golgi apparatus] + UDP [Golgi apparatus] | several | - | B4GALT2 | -
(No3) | 5.46162e-08 prot_O43286 [extracellular] + pmet_HMR_7355 [Golgi apparatus] => keratan sulfate I biosynthesis, precursor 21 [Golgi apparatus] + UDP [Golgi apparatus] | several | - | B4GALT5 | -
(No4) | 5.46162e-08 prot_O60512 [extracellular] + pmet_HMR_7355 [Golgi apparatus] => keratan sulfate I biosynthesis, precursor 21 [Golgi apparatus] + UDP [Golgi apparatus] | several | - | B4GALT3 | -
(No1) | 0.000298686 prot_Q8NFL0 [extracellular] + pmet_HMR_7356 [Golgi apparatus] => keratan sulfate I biosynthesis, precursor 22 [Golgi apparatus] + UDP [Golgi apparatus] | several | - | B3GNT7 | -
(No2) | 0.00156937 prot_Q9NY97 [extracellular] + pmet_HMR_7356 [Golgi apparatus] => keratan sulfate I biosynthesis, precursor 22 [Golgi apparatus] + UDP [Golgi apparatus] | several | - | B3GNT2 | -
(No3) | 0.000298686 prot_O43505 [extracellular] + pmet_HMR_7356 [Golgi apparatus] => keratan sulfate I biosynthesis, precursor 22 [Golgi apparatus] + UDP [Golgi apparatus] | several | - | B4GAT1 | -
(No4) | 0.000298686 prot_Q67FW5 [extracellular] + pmet_HMR_7356 [Golgi apparatus] => keratan sulfate I biosynthesis, precursor 22 [Golgi apparatus] + UDP [Golgi apparatus] | several | - | QTGAL | -
(No5) | 0.00156937 prot_Q9C0J1 [extracellular] + pmet_HMR_7356 [Golgi apparatus] => keratan sulfate I biosynthesis, precursor 22 [Golgi apparatus] + UDP [Golgi apparatus] | several | - | B3GNT4 | -
(No6) | 0.000298686 prot_Q7Z7M8 [extracellular] + pmet_HMR_7356 [Golgi apparatus] => keratan sulfate I biosynthesis, precursor 22 [Golgi apparatus] + UDP [Golgi apparatus] | several | - | B3GNT8 | -
(No7) | 0.00156937 prot_Q9Y2A9 [extracellular] + pmet_HMR_7356 [Golgi apparatus] => keratan sulfate I biosynthesis, precursor 22 [Golgi apparatus] + UDP [Golgi apparatus] | several | - | B3GNT3 | -
(No1) | 0.000534188 prot_Q9GZS9 [extracellular] + pmet_HMR_7357 [Golgi apparatus] => keratan sulfate I biosynthesis, precursor 23 [Golgi apparatus] + PAP [Golgi apparatus] | several | - | CHST5 | -
(No2) | 0.000534188 prot_Q8NCG5 [extracellular] + pmet_HMR_7357 [Golgi apparatus] => keratan sulfate I biosynthesis, precursor 23 [Golgi apparatus] + PAP [Golgi apparatus] | several | - | CHST4 | -
(No3) | 0.000534188 prot_Q9Y4C5 [extracellular] + pmet_HMR_7357 [Golgi apparatus] => keratan sulfate I biosynthesis, precursor 23 [Golgi apparatus] + PAP [Golgi apparatus] | several | - | CHST2 | -
(No4) | 0.000534188 prot_Q9GZX3 [extracellular] + pmet_HMR_7357 [Golgi apparatus] => keratan sulfate I biosynthesis, precursor 23 [Golgi apparatus] + PAP [Golgi apparatus] | several | - | CHST6 | -
(No1) | 5.46162e-08 prot_P15291 [extracellular] + pmet_HMR_7358 [Golgi apparatus] => keratan sulfate I biosynthesis, precursor 24 [Golgi apparatus] + UDP [Golgi apparatus] | several | - | B4GALT1 | -
(No2) | 5.46162e-08 prot_O60909 [extracellular] + pmet_HMR_7358 [Golgi apparatus] => keratan sulfate I biosynthesis, precursor 24 [Golgi apparatus] + UDP [Golgi apparatus] | several | - | B4GALT2 | -
(No3) | 5.46162e-08 prot_O43286 [extracellular] + pmet_HMR_7358 [Golgi apparatus] => keratan sulfate I biosynthesis, precursor 24 [Golgi apparatus] + UDP [Golgi apparatus] | several | - | B4GALT5 | -
(No4) | 5.46162e-08 prot_O60512 [extracellular] + pmet_HMR_7358 [Golgi apparatus] => keratan sulfate I biosynthesis, precursor 24 [Golgi apparatus] + UDP [Golgi apparatus] | several | - | B4GALT3 | -
(No1) | 0.000298686 prot_Q8NFL0 [extracellular] + pmet_HMR_7359 [Golgi apparatus] => keratan sulfate I biosynthesis, precursor 25 [Golgi apparatus] + UDP [Golgi apparatus] | several | - | B3GNT7 | -
(No2) | 0.00156937 prot_Q9NY97 [extracellular] + pmet_HMR_7359 [Golgi apparatus] => keratan sulfate I biosynthesis, precursor 25 [Golgi apparatus] + UDP [Golgi apparatus] | several | - | B3GNT2 | -
(No3) | 0.000298686 prot_O43505 [extracellular] + pmet_HMR_7359 [Golgi apparatus] => keratan sulfate I biosynthesis, precursor 25 [Golgi apparatus] + UDP [Golgi apparatus] | several | - | B4GAT1 | -
(No4) | 0.000298686 prot_Q67FW5 [extracellular] + pmet_HMR_7359 [Golgi apparatus] => keratan sulfate I biosynthesis, precursor 25 [Golgi apparatus] + UDP [Golgi apparatus] | several | - | QTGAL | -
(No5) | 0.00156937 prot_Q9C0J1 [extracellular] + pmet_HMR_7359 [Golgi apparatus] => keratan sulfate I biosynthesis, precursor 25 [Golgi apparatus] + UDP [Golgi apparatus] | several | - | B3GNT4 | -
(No6) | 0.000298686 prot_Q7Z7M8 [extracellular] + pmet_HMR_7359 [Golgi apparatus] => keratan sulfate I biosynthesis, precursor 25 [Golgi apparatus] + UDP [Golgi apparatus] | several | - | B3GNT8 | -
(No7) | 0.00156937 prot_Q9Y2A9 [extracellular] + pmet_HMR_7359 [Golgi apparatus] => keratan sulfate I biosynthesis, precursor 25 [Golgi apparatus] + UDP [Golgi apparatus] | several | - | B3GNT3 | -
(No1) | 0.000534188 prot_Q9GZS9 [extracellular] + pmet_HMR_7360 [Golgi apparatus] => keratan sulfate I biosynthesis, precursor 26 [Golgi apparatus] + PAP [Golgi apparatus] | several | - | CHST5 | -
(No2) | 0.000534188 prot_Q8NCG5 [extracellular] + pmet_HMR_7360 [Golgi apparatus] => keratan sulfate I biosynthesis, precursor 26 [Golgi apparatus] + PAP [Golgi apparatus] | several | - | CHST4 | -
(No3) | 0.000534188 prot_Q9Y4C5 [extracellular] + pmet_HMR_7360 [Golgi apparatus] => keratan sulfate I biosynthesis, precursor 26 [Golgi apparatus] + PAP [Golgi apparatus] | several | - | CHST2 | -
(No4) | 0.000534188 prot_Q9GZX3 [extracellular] + pmet_HMR_7360 [Golgi apparatus] => keratan sulfate I biosynthesis, precursor 26 [Golgi apparatus] + PAP [Golgi apparatus] | several | - | CHST6 | -
(No1) | 5.46162e-08 prot_P15291 [extracellular] + pmet_HMR_7361 [Golgi apparatus] => keratan sulfate I biosynthesis, precursor 27 [Golgi apparatus] + UDP [Golgi apparatus] | several | - | B4GALT1 | -
(No2) | 5.46162e-08 prot_O60909 [extracellular] + pmet_HMR_7361 [Golgi apparatus] => keratan sulfate I biosynthesis, precursor 27 [Golgi apparatus] + UDP [Golgi apparatus] | several | - | B4GALT2 | -
(No3) | 5.46162e-08 prot_O43286 [extracellular] + pmet_HMR_7361 [Golgi apparatus] => keratan sulfate I biosynthesis, precursor 27 [Golgi apparatus] + UDP [Golgi apparatus] | several | - | B4GALT5 | -
(No4) | 5.46162e-08 prot_O60512 [extracellular] + pmet_HMR_7361 [Golgi apparatus] => keratan sulfate I biosynthesis, precursor 27 [Golgi apparatus] + UDP [Golgi apparatus] | several | - | B4GALT3 | -
(No1) | 0.000298686 prot_Q8NFL0 [extracellular] + pmet_HMR_7362 [Golgi apparatus] => keratan sulfate I biosynthesis, precursor 28 [Golgi apparatus] + UDP [Golgi apparatus] | several | - | B3GNT7 | -
(No2) | 0.00156937 prot_Q9NY97 [extracellular] + pmet_HMR_7362 [Golgi apparatus] => keratan sulfate I biosynthesis, precursor 28 [Golgi apparatus] + UDP [Golgi apparatus] | several | - | B3GNT2 | -
(No3) | 0.000298686 prot_O43505 [extracellular] + pmet_HMR_7362 [Golgi apparatus] => keratan sulfate I biosynthesis, precursor 28 [Golgi apparatus] + UDP [Golgi apparatus] | several | - | B4GAT1 | -
(No4) | 0.000298686 prot_Q67FW5 [extracellular] + pmet_HMR_7362 [Golgi apparatus] => keratan sulfate I biosynthesis, precursor 28 [Golgi apparatus] + UDP [Golgi apparatus] | several | - | QTGAL | -
(No5) | 0.00156937 prot_Q9C0J1 [extracellular] + pmet_HMR_7362 [Golgi apparatus] => keratan sulfate I biosynthesis, precursor 28 [Golgi apparatus] + UDP [Golgi apparatus] | several | - | B3GNT4 | -
(No6) | 0.000298686 prot_Q7Z7M8 [extracellular] + pmet_HMR_7362 [Golgi apparatus] => keratan sulfate I biosynthesis, precursor 28 [Golgi apparatus] + UDP [Golgi apparatus] | several | - | B3GNT8 | -
(No7) | 0.00156937 prot_Q9Y2A9 [extracellular] + pmet_HMR_7362 [Golgi apparatus] => keratan sulfate I biosynthesis, precursor 28 [Golgi apparatus] + UDP [Golgi apparatus] | several | - | B3GNT3 | -
(No1) | 0.000534188 prot_Q9GZS9 [extracellular] + pmet_HMR_7363 [Golgi apparatus] => keratan sulfate I biosynthesis, precursor 29 [Golgi apparatus] + PAP [Golgi apparatus] | several | - | CHST5 | -
(No2) | 0.000534188 prot_Q8NCG5 [extracellular] + pmet_HMR_7363 [Golgi apparatus] => keratan sulfate I biosynthesis, precursor 29 [Golgi apparatus] + PAP [Golgi apparatus] | several | - | CHST4 | -
(No3) | 0.000534188 prot_Q9Y4C5 [extracellular] + pmet_HMR_7363 [Golgi apparatus] => keratan sulfate I biosynthesis, precursor 29 [Golgi apparatus] + PAP [Golgi apparatus] | several | - | CHST2 | -
(No4) | 0.000534188 prot_Q9GZX3 [extracellular] + pmet_HMR_7363 [Golgi apparatus] => keratan sulfate I biosynthesis, precursor 29 [Golgi apparatus] + PAP [Golgi apparatus] | several | - | CHST6 | -
(No1) | 5.46162e-08 prot_P15291 [extracellular] + pmet_HMR_7364 [Golgi apparatus] => keratan sulfate I biosynthesis, precursor 30 [Golgi apparatus] + UDP [Golgi apparatus] | several | - | B4GALT1 | -
(No2) | 5.46162e-08 prot_O60909 [extracellular] + pmet_HMR_7364 [Golgi apparatus] => keratan sulfate I biosynthesis, precursor 30 [Golgi apparatus] + UDP [Golgi apparatus] | several | - | B4GALT2 | -
(No3) | 5.46162e-08 prot_O43286 [extracellular] + pmet_HMR_7364 [Golgi apparatus] => keratan sulfate I biosynthesis, precursor 30 [Golgi apparatus] + UDP [Golgi apparatus] | several | - | B4GALT5 | -
(No4) | 5.46162e-08 prot_O60512 [extracellular] + pmet_HMR_7364 [Golgi apparatus] => keratan sulfate I biosynthesis, precursor 30 [Golgi apparatus] + UDP [Golgi apparatus] | several | - | B4GALT3 | -
(No1) | 0.000298686 prot_Q8NFL0 [extracellular] + pmet_HMR_7365 [Golgi apparatus] => keratan sulfate I biosynthesis, precursor 31 [Golgi apparatus] + UDP [Golgi apparatus] | several | - | B3GNT7 | -
(No2) | 0.00156937 prot_Q9NY97 [extracellular] + pmet_HMR_7365 [Golgi apparatus] => keratan sulfate I biosynthesis, precursor 31 [Golgi apparatus] + UDP [Golgi apparatus] | several | - | B3GNT2 | -
(No3) | 0.000298686 prot_O43505 [extracellular] + pmet_HMR_7365 [Golgi apparatus] => keratan sulfate I biosynthesis, precursor 31 [Golgi apparatus] + UDP [Golgi apparatus] | several | - | B4GAT1 | -
(No4) | 0.000298686 prot_Q67FW5 [extracellular] + pmet_HMR_7365 [Golgi apparatus] => keratan sulfate I biosynthesis, precursor 31 [Golgi apparatus] + UDP [Golgi apparatus] | several | - | QTGAL | -
(No5) | 0.00156937 prot_Q9C0J1 [extracellular] + pmet_HMR_7365 [Golgi apparatus] => keratan sulfate I biosynthesis, precursor 31 [Golgi apparatus] + UDP [Golgi apparatus] | several | - | B3GNT4 | -
(No6) | 0.000298686 prot_Q7Z7M8 [extracellular] + pmet_HMR_7365 [Golgi apparatus] => keratan sulfate I biosynthesis, precursor 31 [Golgi apparatus] + UDP [Golgi apparatus] | several | - | B3GNT8 | -
(No7) | 0.00156937 prot_Q9Y2A9 [extracellular] + pmet_HMR_7365 [Golgi apparatus] => keratan sulfate I biosynthesis, precursor 31 [Golgi apparatus] + UDP [Golgi apparatus] | several | - | B3GNT3 | -
(No1) | 0.000534188 prot_Q9GZS9 [extracellular] + pmet_HMR_7366 [Golgi apparatus] => keratan sulfate I biosynthesis, precursor 32 [Golgi apparatus] + PAP [Golgi apparatus] | several | - | CHST5 | -
(No2) | 0.000534188 prot_Q8NCG5 [extracellular] + pmet_HMR_7366 [Golgi apparatus] => keratan sulfate I biosynthesis, precursor 32 [Golgi apparatus] + PAP [Golgi apparatus] | several | - | CHST4 | -
(No3) | 0.000534188 prot_Q9Y4C5 [extracellular] + pmet_HMR_7366 [Golgi apparatus] => keratan sulfate I biosynthesis, precursor 32 [Golgi apparatus] + PAP [Golgi apparatus] | several | - | CHST2 | -
(No4) | 0.000534188 prot_Q9GZX3 [extracellular] + pmet_HMR_7366 [Golgi apparatus] => keratan sulfate I biosynthesis, precursor 32 [Golgi apparatus] + PAP [Golgi apparatus] | several | - | CHST6 | -
(No1) | 5.46162e-08 prot_P15291 [extracellular] + pmet_HMR_7367 [Golgi apparatus] => keratan sulfate I biosynthesis, precursor 33 [Golgi apparatus] + UDP [Golgi apparatus] | several | - | B4GALT1 | -
(No2) | 5.46162e-08 prot_O60909 [extracellular] + pmet_HMR_7367 [Golgi apparatus] => keratan sulfate I biosynthesis, precursor 33 [Golgi apparatus] + UDP [Golgi apparatus] | several | - | B4GALT2 | -
(No3) | 5.46162e-08 prot_O43286 [extracellular] + pmet_HMR_7367 [Golgi apparatus] => keratan sulfate I biosynthesis, precursor 33 [Golgi apparatus] + UDP [Golgi apparatus] | several | - | B4GALT5 | -
(No4) | 5.46162e-08 prot_O60512 [extracellular] + pmet_HMR_7367 [Golgi apparatus] => keratan sulfate I biosynthesis, precursor 33 [Golgi apparatus] + UDP [Golgi apparatus] | several | - | B4GALT3 | -
(No1) | 0.000298686 prot_Q8NFL0 [extracellular] + pmet_HMR_7368 [Golgi apparatus] => keratan sulfate I biosynthesis, precursor 34 [Golgi apparatus] + UDP [Golgi apparatus] | several | - | B3GNT7 | -
(No2) | 0.00156937 prot_Q9NY97 [extracellular] + pmet_HMR_7368 [Golgi apparatus] => keratan sulfate I biosynthesis, precursor 34 [Golgi apparatus] + UDP [Golgi apparatus] | several | - | B3GNT2 | -
(No3) | 0.000298686 prot_O43505 [extracellular] + pmet_HMR_7368 [Golgi apparatus] => keratan sulfate I biosynthesis, precursor 34 [Golgi apparatus] + UDP [Golgi apparatus] | several | - | B4GAT1 | -
(No4) | 0.000298686 prot_Q67FW5 [extracellular] + pmet_HMR_7368 [Golgi apparatus] => keratan sulfate I biosynthesis, precursor 34 [Golgi apparatus] + UDP [Golgi apparatus] | several | - | QTGAL | -
(No5) | 0.00156937 prot_Q9C0J1 [extracellular] + pmet_HMR_7368 [Golgi apparatus] => keratan sulfate I biosynthesis, precursor 34 [Golgi apparatus] + UDP [Golgi apparatus] | several | - | B3GNT4 | -
(No6) | 0.000298686 prot_Q7Z7M8 [extracellular] + pmet_HMR_7368 [Golgi apparatus] => keratan sulfate I biosynthesis, precursor 34 [Golgi apparatus] + UDP [Golgi apparatus] | several | - | B3GNT8 | -
(No7) | 0.00156937 prot_Q9Y2A9 [extracellular] + pmet_HMR_7368 [Golgi apparatus] => keratan sulfate I biosynthesis, precursor 34 [Golgi apparatus] + UDP [Golgi apparatus] | several | - | B3GNT3 | -
(No1) | 0.000534188 prot_Q9GZS9 [extracellular] + pmet_HMR_7369 [Golgi apparatus] => keratan sulfate I biosynthesis, precursor 35 [Golgi apparatus] + PAP [Golgi apparatus] | several | - | CHST5 | -
(No2) | 0.000534188 prot_Q8NCG5 [extracellular] + pmet_HMR_7369 [Golgi apparatus] => keratan sulfate I biosynthesis, precursor 35 [Golgi apparatus] + PAP [Golgi apparatus] | several | - | CHST4 | -
(No3) | 0.000534188 prot_Q9Y4C5 [extracellular] + pmet_HMR_7369 [Golgi apparatus] => keratan sulfate I biosynthesis, precursor 35 [Golgi apparatus] + PAP [Golgi apparatus] | several | - | CHST2 | -
(No4) | 0.000534188 prot_Q9GZX3 [extracellular] + pmet_HMR_7369 [Golgi apparatus] => keratan sulfate I biosynthesis, precursor 35 [Golgi apparatus] + PAP [Golgi apparatus] | several | - | CHST6 | -
(No1) | 5.46162e-08 prot_P15291 [extracellular] + pmet_HMR_7370 [Golgi apparatus] => keratan sulfate I biosynthesis, precursor 36 [Golgi apparatus] + UDP [Golgi apparatus] | several | - | B4GALT1 | -
(No2) | 5.46162e-08 prot_O60909 [extracellular] + pmet_HMR_7370 [Golgi apparatus] => keratan sulfate I biosynthesis, precursor 36 [Golgi apparatus] + UDP [Golgi apparatus] | several | - | B4GALT2 | -
(No3) | 5.46162e-08 prot_O43286 [extracellular] + pmet_HMR_7370 [Golgi apparatus] => keratan sulfate I biosynthesis, precursor 36 [Golgi apparatus] + UDP [Golgi apparatus] | several | - | B4GALT5 | -
(No4) | 5.46162e-08 prot_O60512 [extracellular] + pmet_HMR_7370 [Golgi apparatus] => keratan sulfate I biosynthesis, precursor 36 [Golgi apparatus] + UDP [Golgi apparatus] | several | - | B4GALT3 | -
(No1) | 1.07687 prot_Q7LGC8 [extracellular] + pmet_HMR_7371 [Golgi apparatus] => keratan sulfate I [Golgi apparatus] + PAP [Golgi apparatus] | several | - | CHST3 | -
(No2) | 1.07687 prot_Q9NS84 [extracellular] + pmet_HMR_7371 [Golgi apparatus] => keratan sulfate I [Golgi apparatus] + PAP [Golgi apparatus] | several | - | CHST7 | -
(No3) | pmet_HMR_7371 [Golgi apparatus] + 5.34188 prot_O43916 [extracellular] => keratan sulfate I [Golgi apparatus] + PAP [Golgi apparatus] | several | - | CHST1 | -
(No1) | 8.68056e-06 prot_Q11201 [extracellular] + pmet_HMR_7442 [Golgi apparatus] => CMP [Golgi apparatus] + keratan sulfate II biosynthesis, precursor 1 [Golgi apparatus] | several | - | ST3GAL1 | -
(No2) | 0.00047081 prot_Q11206 [extracellular] + pmet_HMR_7442 [Golgi apparatus] => CMP [Golgi apparatus] + keratan sulfate II biosynthesis, precursor 1 [Golgi apparatus] | several | - | ST3GAL4 | -
(No3) | 8.68056e-06 prot_Q16842 [extracellular] + pmet_HMR_7442 [Golgi apparatus] => CMP [Golgi apparatus] + keratan sulfate II biosynthesis, precursor 1 [Golgi apparatus] | several | - | ST3GAL2 | -
(No1) | 5.46162e-08 prot_P15291 [extracellular] + pmet_HMR_7443 [Golgi apparatus] => keratan sulfate II biosynthesis, precursor 2 [Golgi apparatus] + UDP [Golgi apparatus] | several | - | B4GALT1 | -
(No2) | 5.46162e-08 prot_O60909 [extracellular] + pmet_HMR_7443 [Golgi apparatus] => keratan sulfate II biosynthesis, precursor 2 [Golgi apparatus] + UDP [Golgi apparatus] | several | - | B4GALT2 | -
(No3) | 5.46162e-08 prot_O43286 [extracellular] + pmet_HMR_7443 [Golgi apparatus] => keratan sulfate II biosynthesis, precursor 2 [Golgi apparatus] + UDP [Golgi apparatus] | several | - | B4GALT5 | -
(No4) | 5.46162e-08 prot_O60512 [extracellular] + pmet_HMR_7443 [Golgi apparatus] => keratan sulfate II biosynthesis, precursor 2 [Golgi apparatus] + UDP [Golgi apparatus] | several | - | B4GALT3 | -
(No1) | 0.000298686 prot_Q8NFL0 [extracellular] + pmet_HMR_7444 [Golgi apparatus] => keratan sulfate II biosynthesis, precursor 3 [Golgi apparatus] + UDP [Golgi apparatus] | several | - | B3GNT7 | -
(No2) | 0.00156937 prot_Q9NY97 [extracellular] + pmet_HMR_7444 [Golgi apparatus] => keratan sulfate II biosynthesis, precursor 3 [Golgi apparatus] + UDP [Golgi apparatus] | several | - | B3GNT2 | -
(No3) | 0.000298686 prot_O43505 [extracellular] + pmet_HMR_7444 [Golgi apparatus] => keratan sulfate II biosynthesis, precursor 3 [Golgi apparatus] + UDP [Golgi apparatus] | several | - | B4GAT1 | -
(No4) | 0.000298686 prot_Q67FW5 [extracellular] + pmet_HMR_7444 [Golgi apparatus] => keratan sulfate II biosynthesis, precursor 3 [Golgi apparatus] + UDP [Golgi apparatus] | several | - | QTGAL | -
(No5) | 0.00156937 prot_Q9C0J1 [extracellular] + pmet_HMR_7444 [Golgi apparatus] => keratan sulfate II biosynthesis, precursor 3 [Golgi apparatus] + UDP [Golgi apparatus] | several | - | B3GNT4 | -
(No6) | 0.000298686 prot_Q7Z7M8 [extracellular] + pmet_HMR_7444 [Golgi apparatus] => keratan sulfate II biosynthesis, precursor 3 [Golgi apparatus] + UDP [Golgi apparatus] | several | - | B3GNT8 | -
(No7) | 0.00156937 prot_Q9Y2A9 [extracellular] + pmet_HMR_7444 [Golgi apparatus] => keratan sulfate II biosynthesis, precursor 3 [Golgi apparatus] + UDP [Golgi apparatus] | several | - | B3GNT3 | -
(No1) | 5.46162e-08 prot_P15291 [extracellular] + pmet_HMR_7445 [Golgi apparatus] => keratan sulfate II biosynthesis, precursor 4 [Golgi apparatus] + UDP [Golgi apparatus] | several | - | B4GALT1 | -
(No2) | 5.46162e-08 prot_O60909 [extracellular] + pmet_HMR_7445 [Golgi apparatus] => keratan sulfate II biosynthesis, precursor 4 [Golgi apparatus] + UDP [Golgi apparatus] | several | - | B4GALT2 | -
(No3) | 5.46162e-08 prot_O43286 [extracellular] + pmet_HMR_7445 [Golgi apparatus] => keratan sulfate II biosynthesis, precursor 4 [Golgi apparatus] + UDP [Golgi apparatus] | several | - | B4GALT5 | -
(No4) | 5.46162e-08 prot_O60512 [extracellular] + pmet_HMR_7445 [Golgi apparatus] => keratan sulfate II biosynthesis, precursor 4 [Golgi apparatus] + UDP [Golgi apparatus] | several | - | B4GALT3 | -
(No1) | 0.000298686 prot_Q8NFL0 [extracellular] + pmet_HMR_7446 [Golgi apparatus] => keratan sulfate II biosynthesis, precursor 5 [Golgi apparatus] + UDP [Golgi apparatus] | several | - | B3GNT7 | -
(No2) | 0.00156937 prot_Q9NY97 [extracellular] + pmet_HMR_7446 [Golgi apparatus] => keratan sulfate II biosynthesis, precursor 5 [Golgi apparatus] + UDP [Golgi apparatus] | several | - | B3GNT2 | -
(No3) | 0.000298686 prot_O43505 [extracellular] + pmet_HMR_7446 [Golgi apparatus] => keratan sulfate II biosynthesis, precursor 5 [Golgi apparatus] + UDP [Golgi apparatus] | several | - | B4GAT1 | -
(No4) | 0.000298686 prot_Q67FW5 [extracellular] + pmet_HMR_7446 [Golgi apparatus] => keratan sulfate II biosynthesis, precursor 5 [Golgi apparatus] + UDP [Golgi apparatus] | several | - | QTGAL | -
(No5) | 0.00156937 prot_Q9C0J1 [extracellular] + pmet_HMR_7446 [Golgi apparatus] => keratan sulfate II biosynthesis, precursor 5 [Golgi apparatus] + UDP [Golgi apparatus] | several | - | B3GNT4 | -
(No6) | 0.000298686 prot_Q7Z7M8 [extracellular] + pmet_HMR_7446 [Golgi apparatus] => keratan sulfate II biosynthesis, precursor 5 [Golgi apparatus] + UDP [Golgi apparatus] | several | - | B3GNT8 | -
(No7) | 0.00156937 prot_Q9Y2A9 [extracellular] + pmet_HMR_7446 [Golgi apparatus] => keratan sulfate II biosynthesis, precursor 5 [Golgi apparatus] + UDP [Golgi apparatus] | several | - | B3GNT3 | -
(No1) | 0.000534188 prot_Q9GZS9 [extracellular] + pmet_HMR_7447 [Golgi apparatus] => keratan sulfate II biosynthesis, precursor 6 [Golgi apparatus] + PAP [Golgi apparatus] | several | - | CHST5 | -
(No2) | 0.000534188 prot_Q8NCG5 [extracellular] + pmet_HMR_7447 [Golgi apparatus] => keratan sulfate II biosynthesis, precursor 6 [Golgi apparatus] + PAP [Golgi apparatus] | several | - | CHST4 | -
(No3) | 0.000534188 prot_Q9Y4C5 [extracellular] + pmet_HMR_7447 [Golgi apparatus] => keratan sulfate II biosynthesis, precursor 6 [Golgi apparatus] + PAP [Golgi apparatus] | several | - | CHST2 | -
(No4) | 0.000534188 prot_Q9GZX3 [extracellular] + pmet_HMR_7447 [Golgi apparatus] => keratan sulfate II biosynthesis, precursor 6 [Golgi apparatus] + PAP [Golgi apparatus] | several | - | CHST6 | -
(No1) | 5.46162e-08 prot_P15291 [extracellular] + pmet_HMR_7448 [Golgi apparatus] => keratan sulfate II biosynthesis, precursor 7 [Golgi apparatus] + UDP [Golgi apparatus] | several | - | B4GALT1 | -
(No2) | 5.46162e-08 prot_O60909 [extracellular] + pmet_HMR_7448 [Golgi apparatus] => keratan sulfate II biosynthesis, precursor 7 [Golgi apparatus] + UDP [Golgi apparatus] | several | - | B4GALT2 | -
(No3) | 5.46162e-08 prot_O43286 [extracellular] + pmet_HMR_7448 [Golgi apparatus] => keratan sulfate II biosynthesis, precursor 7 [Golgi apparatus] + UDP [Golgi apparatus] | several | - | B4GALT5 | -
(No4) | 5.46162e-08 prot_O60512 [extracellular] + pmet_HMR_7448 [Golgi apparatus] => keratan sulfate II biosynthesis, precursor 7 [Golgi apparatus] + UDP [Golgi apparatus] | several | - | B4GALT3 | -
(No1) | 0.000298686 prot_Q8NFL0 [extracellular] + pmet_HMR_7449 [Golgi apparatus] => keratan sulfate II biosynthesis, precursor 8 [Golgi apparatus] + UDP [Golgi apparatus] | several | - | B3GNT7 | -
(No2) | 0.00156937 prot_Q9NY97 [extracellular] + pmet_HMR_7449 [Golgi apparatus] => keratan sulfate II biosynthesis, precursor 8 [Golgi apparatus] + UDP [Golgi apparatus] | several | - | B3GNT2 | -
(No3) | 0.000298686 prot_O43505 [extracellular] + pmet_HMR_7449 [Golgi apparatus] => keratan sulfate II biosynthesis, precursor 8 [Golgi apparatus] + UDP [Golgi apparatus] | several | - | B4GAT1 | -
(No4) | 0.000298686 prot_Q67FW5 [extracellular] + pmet_HMR_7449 [Golgi apparatus] => keratan sulfate II biosynthesis, precursor 8 [Golgi apparatus] + UDP [Golgi apparatus] | several | - | QTGAL | -
(No5) | 0.00156937 prot_Q9C0J1 [extracellular] + pmet_HMR_7449 [Golgi apparatus] => keratan sulfate II biosynthesis, precursor 8 [Golgi apparatus] + UDP [Golgi apparatus] | several | - | B3GNT4 | -
(No6) | 0.000298686 prot_Q7Z7M8 [extracellular] + pmet_HMR_7449 [Golgi apparatus] => keratan sulfate II biosynthesis, precursor 8 [Golgi apparatus] + UDP [Golgi apparatus] | several | - | B3GNT8 | -
(No7) | 0.00156937 prot_Q9Y2A9 [extracellular] + pmet_HMR_7449 [Golgi apparatus] => keratan sulfate II biosynthesis, precursor 8 [Golgi apparatus] + UDP [Golgi apparatus] | several | - | B3GNT3 | -
(No1) | 0.000534188 prot_Q9GZS9 [extracellular] + pmet_HMR_7450 [Golgi apparatus] => keratan sulfate II biosynthesis, precursor 9 [Golgi apparatus] + PAP [Golgi apparatus] | several | - | CHST5 | -
(No2) | 0.000534188 prot_Q8NCG5 [extracellular] + pmet_HMR_7450 [Golgi apparatus] => keratan sulfate II biosynthesis, precursor 9 [Golgi apparatus] + PAP [Golgi apparatus] | several | - | CHST4 | -
(No3) | 0.000534188 prot_Q9Y4C5 [extracellular] + pmet_HMR_7450 [Golgi apparatus] => keratan sulfate II biosynthesis, precursor 9 [Golgi apparatus] + PAP [Golgi apparatus] | several | - | CHST2 | -
(No4) | 0.000534188 prot_Q9GZX3 [extracellular] + pmet_HMR_7450 [Golgi apparatus] => keratan sulfate II biosynthesis, precursor 9 [Golgi apparatus] + PAP [Golgi apparatus] | several | - | CHST6 | -
(No1) | 5.46162e-08 prot_P15291 [extracellular] + pmet_HMR_7451 [Golgi apparatus] => keratan sulfate II biosynthesis, precursor 10 [Golgi apparatus] + UDP [Golgi apparatus] | several | - | B4GALT1 | -
(No2) | 5.46162e-08 prot_O60909 [extracellular] + pmet_HMR_7451 [Golgi apparatus] => keratan sulfate II biosynthesis, precursor 10 [Golgi apparatus] + UDP [Golgi apparatus] | several | - | B4GALT2 | -
(No3) | 5.46162e-08 prot_O43286 [extracellular] + pmet_HMR_7451 [Golgi apparatus] => keratan sulfate II biosynthesis, precursor 10 [Golgi apparatus] + UDP [Golgi apparatus] | several | - | B4GALT5 | -
(No4) | 5.46162e-08 prot_O60512 [extracellular] + pmet_HMR_7451 [Golgi apparatus] => keratan sulfate II biosynthesis, precursor 10 [Golgi apparatus] + UDP [Golgi apparatus] | several | - | B4GALT3 | -
(No1) | 1.07687 prot_Q7LGC8 [extracellular] + pmet_HMR_7452 [Golgi apparatus] => keratan sulfate II (core 2-linked) [Golgi apparatus] + PAP [Golgi apparatus] | several | - | CHST3 | -
(No2) | 1.07687 prot_Q9NS84 [extracellular] + pmet_HMR_7452 [Golgi apparatus] => keratan sulfate II (core 2-linked) [Golgi apparatus] + PAP [Golgi apparatus] | several | - | CHST7 | -
(No3) | 5.34188 prot_O43916 [extracellular] + pmet_HMR_7452 [Golgi apparatus] => keratan sulfate II (core 2-linked) [Golgi apparatus] + PAP [Golgi apparatus] | several | - | CHST1 | -
(No1) | 1.09232e-07 prot_P15291 [extracellular] + pmet_HMR_7471 [Golgi apparatus] => keratan sulfate II (core 4-linked), biosynthesis, precursor 1 [Golgi apparatus] + 2 UDP [Golgi apparatus] | several | - | B4GALT1 | -
(No2) | 1.09232e-07 prot_O60909 [extracellular] + pmet_HMR_7471 [Golgi apparatus] => keratan sulfate II (core 4-linked), biosynthesis, precursor 1 [Golgi apparatus] + 2 UDP [Golgi apparatus] | several | - | B4GALT2 | -
(No3) | 1.09232e-07 prot_O43286 [extracellular] + pmet_HMR_7471 [Golgi apparatus] => keratan sulfate II (core 4-linked), biosynthesis, precursor 1 [Golgi apparatus] + 2 UDP [Golgi apparatus] | several | - | B4GALT5 | -
(No4) | 1.09232e-07 prot_O60512 [extracellular] + pmet_HMR_7471 [Golgi apparatus] => keratan sulfate II (core 4-linked), biosynthesis, precursor 1 [Golgi apparatus] + 2 UDP [Golgi apparatus] | several | - | B4GALT3 | -
(No1) | 8.68056e-06 prot_Q11201 [extracellular] + pmet_HMR_7472 [Golgi apparatus] => CMP [Golgi apparatus] + keratan sulfate II (core 4-linked), biosynthesis, precursor 2 [Golgi apparatus] | several | - | ST3GAL1 | -
(No2) | 0.00047081 prot_Q11206 [extracellular] + pmet_HMR_7472 [Golgi apparatus] => CMP [Golgi apparatus] + keratan sulfate II (core 4-linked), biosynthesis, precursor 2 [Golgi apparatus] | several | - | ST3GAL4 | -
(No3) | 8.68056e-06 prot_Q16842 [extracellular] + pmet_HMR_7472 [Golgi apparatus] => CMP [Golgi apparatus] + keratan sulfate II (core 4-linked), biosynthesis, precursor 2 [Golgi apparatus] | several | - | ST3GAL2 | -
(No1) | 0.000298686 prot_Q8NFL0 [extracellular] + pmet_HMR_7473 [Golgi apparatus] => keratan sulfate II (core 4-linked), biosynthesis, precursor 3 [Golgi apparatus] + UDP [Golgi apparatus] | several | - | B3GNT7 | -
(No2) | 0.00156937 prot_Q9NY97 [extracellular] + pmet_HMR_7473 [Golgi apparatus] => keratan sulfate II (core 4-linked), biosynthesis, precursor 3 [Golgi apparatus] + UDP [Golgi apparatus] | several | - | B3GNT2 | -
(No3) | 0.000298686 prot_O43505 [extracellular] + pmet_HMR_7473 [Golgi apparatus] => keratan sulfate II (core 4-linked), biosynthesis, precursor 3 [Golgi apparatus] + UDP [Golgi apparatus] | several | - | B4GAT1 | -
(No4) | 0.000298686 prot_Q67FW5 [extracellular] + pmet_HMR_7473 [Golgi apparatus] => keratan sulfate II (core 4-linked), biosynthesis, precursor 3 [Golgi apparatus] + UDP [Golgi apparatus] | several | - | QTGAL | -
(No5) | 0.00156937 prot_Q9C0J1 [extracellular] + pmet_HMR_7473 [Golgi apparatus] => keratan sulfate II (core 4-linked), biosynthesis, precursor 3 [Golgi apparatus] + UDP [Golgi apparatus] | several | - | B3GNT4 | -
(No6) | 0.000298686 prot_Q7Z7M8 [extracellular] + pmet_HMR_7473 [Golgi apparatus] => keratan sulfate II (core 4-linked), biosynthesis, precursor 3 [Golgi apparatus] + UDP [Golgi apparatus] | several | - | B3GNT8 | -
(No7) | 0.00156937 prot_Q9Y2A9 [extracellular] + pmet_HMR_7473 [Golgi apparatus] => keratan sulfate II (core 4-linked), biosynthesis, precursor 3 [Golgi apparatus] + UDP [Golgi apparatus] | several | - | B3GNT3 | -
(No1) | 5.46162e-08 prot_P15291 [extracellular] + pmet_HMR_7474 [Golgi apparatus] => keratan sulfate II (core 4-linked), biosynthesis, precursor 4 [Golgi apparatus] + UDP [Golgi apparatus] | several | - | B4GALT1 | -
(No2) | 5.46162e-08 prot_O60909 [extracellular] + pmet_HMR_7474 [Golgi apparatus] => keratan sulfate II (core 4-linked), biosynthesis, precursor 4 [Golgi apparatus] + UDP [Golgi apparatus] | several | - | B4GALT2 | -

Subsystem: Transport